Pathway: Metabolic pathways - Cherax quadricarinatus (Australian red claw crayfish) (part 2 of 10)
KEGG pathway cqd01100
Organism: Cherax quadricarinatus (Australian red claw crayfish) (Eukaryotes > Animals > other Arthropods > Crustaceans)
Projected from a reference pathway through KEGG orthologs, so not all of it need apply to this organism.

Methionine salvage pathway (module M00034, complete in this genome)
Step 8: 2,3-Diketo-5-methylthiopentyl-1-phosphate <=> 2-Hydroxy-3-keto-5-methylthiopentenyl-1-phosphate. Reaction R07393. No gene is listed for this step.
Step 9: 2-Hydroxy-3-keto-5-methylthiopentenyl-1-phosphate <=> 1,2-Dihydroxy-5-(methylthio)pent-1-en-3-one. Reaction R07394. No gene is listed for this step.
* Alternative to steps 8-9: 2,3-Diketo-5-methylthiopentyl-1-phosphate <=> 1,2-Dihydroxy-5-(methylthio)pent-1-en-3-one. 2,3-Diketo-5-methylthiopentyl-1-phosphate + H2O <=> 1,2-Dihydroxy-5-(methylthio)pent-1-en-3-one + Orthophosphate (R07395, EC 3.1.3.77). Catalysed by enolase-phosphatase E1: Enoph (128693698).
Step 10: 1,2-Dihydroxy-5-(methylthio)pent-1-en-3-one <=> 4-Methylthio-2-oxobutanoic acid. 1,2-Dihydroxy-5-(methylthio)pent-1-en-3-one + Oxygen <=> 4-Methylthio-2-oxobutanoic acid + Formate (R07364, EC 1.13.11.54). Catalysed by 1,2-dihydroxy-3-keto-5-methylthiopentene dioxygenase: Adi1 (128702577).
Step 11: 4-Methylthio-2-oxobutanoic acid <=> L-Methionine. 4-Methylthio-2-oxobutanoic acid + L-Glutamate <=> L-Methionine + 2-Oxoglutarate (R07396, EC 2.6.1.5). Catalysed by tyrosine aminotransferase: 128697553, 128697559.

Leucine degradation, leucine => acetoacetate + acetyl-CoA (module M00036, complete in this genome)
Step 1: L-Leucine <=> 4-Methyl-2-oxopentanoate. L-Leucine + 2-Oxoglutarate <=> 4-Methyl-2-oxopentanoate + L-Glutamate (R01090, EC 2.6.1.42). Catalysed by branched-chain amino acid aminotransferase: Bcat (128687243).
Step 2: 4-Methyl-2-oxopentanoate + Enzyme N6-(lipoyl)lysine => [Dihydrolipoyllysine-residue (2-methylpropanoyl)transferase] S-(3-methylbutanoyl)dihydrolipoyllysine. 4-Methyl-2-oxopentanoate + Thiamin diphosphate <=> 3-Methyl-1-hydroxybutyl-ThPP + CO2 (R07601, EC 1.2.4.4). Catalysed by 2-oxoisovalerate dehydrogenase E1 component subunit alpha: BckdhA (128698247); 2-oxoisovalerate dehydrogenase E1 component subunit beta: BckdhB (128690281). Then: 3-Methyl-1-hydroxybutyl-ThPP + Enzyme N6-(lipoyl)lysine <=> [Dihydrolipoyllysine-residue (2-methylpropanoyl)transferase] S-(3-methylbutanoyl)dihydrolipoyllysine + Thiamin diphosphate (R07602, EC 1.2.4.4). Catalysed by 2-oxoisovalerate dehydrogenase E1 component subunit alpha: BckdhA; 2-oxoisovalerate dehydrogenase E1 component subunit beta: BckdhB.
Step 3: [Dihydrolipoyllysine-residue (2-methylpropanoyl)transferase] S-(3-methylbutanoyl)dihydrolipoyllysine <=> 3-Methylbutanoyl-CoA + Enzyme N6-(dihydrolipoyl)lysine. 3-Methylbutanoyl-CoA + Enzyme N6-(dihydrolipoyl)lysine <=> CoA + [Dihydrolipoyllysine-residue (2-methylpropanoyl)transferase] S-(3-methylbutanoyl)dihydrolipoyllysine (R04097, EC 2.3.1.168). Catalysed by 2-oxoisovalerate dehydrogenase E2 component (dihydrolipoyl transacylase): Dbct (128700053).
Step 4: Enzyme N6-(dihydrolipoyl)lysine <=> Enzyme N6-(lipoyl)lysine. Enzyme N6-(dihydrolipoyl)lysine + NAD+ <=> Enzyme N6-(lipoyl)lysine + NADH + H+ (R07618, EC 1.8.1.4). Catalysed by dihydrolipoyl dehydrogenase: 128687368.
Step 5: From the product of step 3: 3-Methylbutanoyl-CoA <=> 3-Methylcrotonyl-CoA. 3-Methylbutanoyl-CoA + FAD <=> 3-Methylcrotonyl-CoA + FADH2 (R04095, EC 1.3.8.4, 1.3.8.7). Catalysed by acyl-CoA dehydrogenase: Mcad; isovaleryl-CoA dehydrogenase: 128694307, 138851532.
Step 6: 3-Methylcrotonyl-CoA <=> 3-Methylglutaconyl-CoA. ATP + 3-Methylcrotonyl-CoA + HCO3- <=> ADP + Orthophosphate + 3-Methylglutaconyl-CoA (R04138, EC 6.4.1.4). Catalysed by 3-methylcrotonyl-CoA carboxylase alpha subunit: Mccc1 (128697785); 3-methylcrotonyl-CoA carboxylase beta subunit: Mccc2 (128698221).
Step 7: 3-Methylglutaconyl-CoA <=> (S)-3-Hydroxy-3-methylglutaryl-CoA. (S)-3-Hydroxy-3-methylglutaryl-CoA <=> 3-Methylglutaconyl-CoA + H2O (R02085, EC 4.2.1.18). Catalysed by methylglutaconyl-CoA hydratase: 128686240.
Step 8: (S)-3-Hydroxy-3-methylglutaryl-CoA <=> Acetoacetate. (S)-3-Hydroxy-3-methylglutaryl-CoA <=> Acetyl-CoA + Acetoacetate (R01360, EC 4.1.3.4). Catalysed by hydroxymethylglutaryl-CoA lyase: Hmgcl (128696671).

Gluconeogenesis, oxaloacetate => fructose-6P (module M00003, complete in this genome)
Step 1: Oxaloacetate <=> Phosphoenolpyruvate. GTP + Oxaloacetate <=> GDP + Phosphoenolpyruvate + CO2 (R00431, EC 4.1.1.32). Catalysed by phosphoenolpyruvate carboxykinase (GTP): 128702684, 128702685, 128702687, 138855060. Alternatively: ITP + Oxaloacetate <=> IDP + Phosphoenolpyruvate + CO2 (R00726, EC 4.1.1.32). Catalysed by phosphoenolpyruvate carboxykinase (GTP): 128702684, 128702685, 128702687, 138855060.
Step 2: Phosphoenolpyruvate <=> 2-Phospho-D-glycerate. Reaction R00658 (Eno), as in step 9 of module M00001.
Step 3: 2-Phospho-D-glycerate <=> 3-Phospho-D-glycerate. Reaction R01518 (Pglym78), as in step 8 of module M00001.
Step 4: 3-Phospho-D-glycerate <=> 3-Phospho-D-glyceroyl phosphate. Reaction R01512 (Pgk), as in step 7 of module M00001.
Step 5: 3-Phospho-D-glyceroyl phosphate <=> D-Glyceraldehyde 3-phosphate. Reaction R01061 (128695086), as in step 6 of module M00001.
Step 6: D-Glyceraldehyde 3-phosphate <=> Glycerone phosphate. Reaction R01015 (128695002, 128700830, 128701737, 128701738, 128701740), as in step 5 of module M00001.
Step 7: Glycerone phosphate + D-Glyceraldehyde 3-phosphate <=> D-Fructose 1,6-bisphosphate. Reaction R01068 (128700644, 128700645), as in step 4 of module M00001.
Step 8: D-Fructose 1,6-bisphosphate <=> D-Fructose 6-phosphate. D-Fructose 1,6-bisphosphate + H2O <=> D-Fructose 6-phosphate + Orthophosphate (R00762, EC 3.1.3.11). Catalysed by fructose-1,6-bisphosphatase I: fbp (128693465).

Adenine ribonucleotide degradation, AMP => Urate (module M00958, complete in this genome)
Step 1: AMP <=> IMP. AMP + H2O <=> IMP + Ammonia (R00181, EC 3.5.4.6). Catalysed by AMP deaminase: AMPdeam (128689549).
Step 2: IMP <=> Inosine. IMP + H2O <=> Inosine + Orthophosphate (R01126, EC 3.1.3.5). Catalysed by 5'-nucleotidase: 128697336, Nt5b (128701722); 5'-nucleotidase: 128697476.
Step 3: From the substrate of step 1: AMP <=> Adenosine. AMP + H2O <=> Adenosine + Orthophosphate (R00183, EC 3.1.3.5). Catalysed by 5'-nucleotidase: 128697336, Nt5b; 5'-nucleotidase: 128697476.
Step 4: Adenosine <=> Inosine. Adenosine + H2O <=> Inosine + Ammonia (R01560, EC 3.5.4.4). Catalysed by adenosine deaminase: 128695968; adenosine deaminase CECR1: 128701536.
Step 5: Inosine <=> Hypoxanthine. Inosine + Orthophosphate <=> Hypoxanthine + alpha-D-Ribose 1-phosphate (R01863, EC 2.4.2.1). Catalysed by purine-nucleoside phosphorylase: 128684879.
Step 6: Hypoxanthine <=> Xanthine. Hypoxanthine + NAD+ + H2O <=> Xanthine + NADH + H+ (R01768, EC 1.17.1.4). Catalysed by xanthine dehydrogenase/oxidase: ry (128695774), 128700182, 128702673, 128703487. Alternatively: Hypoxanthine + Oxygen + H2O <=> Xanthine + Hydrogen peroxide (R01769, EC 1.17.3.2). Catalysed by xanthine dehydrogenase/oxidase: ry, 128700182, 128702673, 128703487.
Step 7: Xanthine <=> Urate. Xanthine + NAD+ + H2O <=> Urate + NADH + H+ (R02103, EC 1.17.1.4). Catalysed by xanthine dehydrogenase/oxidase: ry, 128700182, 128702673, 128703487. Alternatively: Xanthine + H2O + Oxygen <=> Urate + Hydrogen peroxide (R02107, EC 1.17.3.2). Catalysed by xanthine dehydrogenase/oxidase: ry, 128700182, 128702673, 128703487.

Deoxyribonucleotide biosynthesis, ADP/GDP/CDP/UDP => dATP/dGTP/dCTP/dUTP (module M00053, complete in this genome)
Step 1: ADP <=> dADP. dADP + Thioredoxin disulfide + H2O <=> Thioredoxin + ADP (R02017, EC 1.17.4.1). Catalysed by ribonucleoside-diphosphate reductase subunit M1: RnrL (128697529); ribonucleoside-diphosphate reductase subunit M2: 128684507, 138851009.
Step 2: dADP <=> dATP. ATP + dADP <=> ADP + dATP (R01137, EC 2.7.4.6). Catalysed by nucleoside-diphosphate kinase: 128690786, 128691448, awd (138852563).
Step 3: New starting compound: GDP <=> dGDP. dGDP + Thioredoxin disulfide + H2O <=> GDP + Thioredoxin (R02019, EC 1.17.4.1). Catalysed by ribonucleoside-diphosphate reductase subunit M1: RnrL; ribonucleoside-diphosphate reductase subunit M2: 128684507, 138851009.
Step 4: dGDP <=> dGTP. ATP + dGDP <=> ADP + dGTP (R01857, EC 2.7.4.6). Catalysed by nucleoside-diphosphate kinase: 128690786, 128691448, awd.
Step 5: New starting compound: CDP <=> dCDP. dCDP + Thioredoxin disulfide + H2O <=> Thioredoxin + CDP (R02024, EC 1.17.4.1). Catalysed by ribonucleoside-diphosphate reductase subunit M1: RnrL; ribonucleoside-diphosphate reductase subunit M2: 128684507, 138851009.
Step 6: dCDP <=> dCTP. ATP + dCDP <=> ADP + dCTP (R02326, EC 2.7.4.6). Catalysed by nucleoside-diphosphate kinase: 128690786, 128691448, awd.
Step 7: New starting compound: UDP <=> dUDP. dUDP + Thioredoxin disulfide + H2O <=> Thioredoxin + UDP (R02018, EC 1.17.4.1). Catalysed by ribonucleoside-diphosphate reductase subunit M1: RnrL; ribonucleoside-diphosphate reductase subunit M2: 128684507, 138851009.
Step 8: dUDP <=> dUTP. ATP + dUDP <=> ADP + dUTP (R02331, EC 2.7.4.6). Catalysed by nucleoside-diphosphate kinase: 128690786, 128691448, awd.

Citrate cycle, first carbon oxidation, oxaloacetate => 2-oxoglutarate (module M00010, complete in this genome)
Step 1: Oxaloacetate + Acetyl-CoA <=> Citrate. Citrate + CoA <=> Acetyl-CoA + H2O + Oxaloacetate (R00351, EC 2.3.3.1). Catalysed by citrate synthase: kdn (128691642).
Step 2: Citrate <=> Isocitrate. Citrate <=> cis-Aconitate + H2O (R01325, EC 4.2.1.3). Catalysed by aconitate hydratase: 128687167, 128698412. Then: Isocitrate <=> cis-Aconitate + H2O (R01900, EC 4.2.1.3). Catalysed by aconitate hydratase: 128687167, 128698412. Alternatively: Citrate <=> Isocitrate (R01324, EC 4.2.1.3). Catalysed by aconitate hydratase: 128687167, 128698412.
Step 3: Isocitrate <=> 2-Oxoglutarate. Isocitrate + NADP+ <=> Oxalosuccinate + NADPH + H+ (R01899, EC 1.1.1.42). Catalysed by isocitrate dehydrogenase: 128686932, Idh (128689377). Then: Oxalosuccinate <=> 2-Oxoglutarate + CO2 (R00268, EC 1.1.1.42). Catalysed by isocitrate dehydrogenase: 128686932, Idh. Alternatively: Isocitrate + NADP+ <=> 2-Oxoglutarate + CO2 + NADPH + H+ (R00267, EC 1.1.1.42). Catalysed by isocitrate dehydrogenase: 128686932, Idh. Alternatively: Isocitrate + NAD+ <=> 2-Oxoglutarate + CO2 + NADH + H+ (R00709, EC 1.1.1.41). Catalysed by isocitrate dehydrogenase (NAD+): 128689916, Idh3b (128695966), Idh3a (128705653).

beta-Oxidation, peroxisome, VLCFA (module M00861, complete in this genome)
Step 1: (6Z,9Z,12Z,15Z,18Z,21Z)-Tetracosahexaenoyl-CoA => (2E,6Z,9Z,12Z,15Z,18Z,21Z)-Tetracosaheptaenoyl-CoA. (6Z,9Z,12Z,15Z,18Z,21Z)-Tetracosahexaenoyl-CoA + Oxygen <=> (2E,6Z,9Z,12Z,15Z,18Z,21Z)-Tetracosaheptaenoyl-CoA + Hydrogen peroxide (R07934, EC 1.3.3.6). Catalysed by acyl-CoA oxidase: ACOX1, 128699344.
Step 2: (2E,6Z,9Z,12Z,15Z,18Z,21Z)-Tetracosaheptaenoyl-CoA => (3R,6Z,9Z,12Z,15Z,18Z,21Z)-3-Hydroxytetracosahexaenoyl-CoA. (3R,6Z,9Z,12Z,15Z,18Z,21Z)-3-Hydroxytetracosahexaenoyl-CoA <=> (2E,6Z,9Z,12Z,15Z,18Z,21Z)-Tetracosaheptaenoyl-CoA + H2O (R07935, EC 4.2.1.119). Catalysed by (3R)-3-hydroxyacyl-CoA dehydrogenase / 3a,7a,12a-trihydroxy-5b-cholest-24-enoyl-CoA hydratase / enoyl-CoA hydratase 2: 128703316, 138851667.
Step 3: (3R,6Z,9Z,12Z,15Z,18Z,21Z)-3-Hydroxytetracosahexaenoyl-CoA => (6Z,9Z,12Z,15Z,18Z,21Z)-3-Oxotetracosahexaenoyl-CoA. (3R,6Z,9Z,12Z,15Z,18Z,21Z)-3-Hydroxytetracosahexaenoyl-CoA + NAD+ <=> (6Z,9Z,12Z,15Z,18Z,21Z)-3-Oxotetracosahexaenoyl-CoA + NADH + H+ (R07936, EC 1.1.1.-). Catalysed by (3R)-3-hydroxyacyl-CoA dehydrogenase / 3a,7a,12a-trihydroxy-5b-cholest-24-enoyl-CoA hydratase / enoyl-CoA hydratase 2: 128703316, 138851667.
Step 4: (6Z,9Z,12Z,15Z,18Z,21Z)-3-Oxotetracosahexaenoyl-CoA => (4Z,7Z,10Z,13Z,16Z,19Z)-Docosahexaenoyl-CoA. (4Z,7Z,10Z,13Z,16Z,19Z)-Docosahexaenoyl-CoA + Acetyl-CoA <=> CoA + (6Z,9Z,12Z,15Z,18Z,21Z)-3-Oxotetracosahexaenoyl-CoA (R07937, EC 2.3.1.176). Catalysed by sterol carrier protein 2: ScpX (128695130).
Step 5: New starting compound: (6Z,9Z,12Z,15Z,18Z)-Tetracosapentaenoyl-CoA => (2E,6Z,9Z,12Z,15Z,18Z)-Tetracosahexaenoyl-CoA. (6Z,9Z,12Z,15Z,18Z)-Tetracosapentaenoyl-CoA + Oxygen <=> (2E,6Z,9Z,12Z,15Z,18Z)-Tetracosahexaenoyl-CoA + Hydrogen peroxide (R07950, EC 1.3.3.6). Catalysed by acyl-CoA oxidase: ACOX1, 128699344.
Step 6: (2E,6Z,9Z,12Z,15Z,18Z)-Tetracosahexaenoyl-CoA => (3R,6Z,9Z,12Z,15Z,18Z)-3-Hydroxytetracosapentaenoyl-CoA. (3R,6Z,9Z,12Z,15Z,18Z)-3-Hydroxytetracosapentaenoyl-CoA <=> (2E,6Z,9Z,12Z,15Z,18Z)-Tetracosahexaenoyl-CoA + H2O (R07951, EC 4.2.1.119). Catalysed by (3R)-3-hydroxyacyl-CoA dehydrogenase / 3a,7a,12a-trihydroxy-5b-cholest-24-enoyl-CoA hydratase / enoyl-CoA hydratase 2: 128703316, 138851667.
Step 7: (3R,6Z,9Z,12Z,15Z,18Z)-3-Hydroxytetracosapentaenoyl-CoA => (6Z,9Z,12Z,15Z,18Z)-3-Oxotetracosapentaenoyl-CoA. (3R,6Z,9Z,12Z,15Z,18Z)-3-Hydroxytetracosapentaenoyl-CoA + NAD+ <=> (6Z,9Z,12Z,15Z,18Z)-3-Oxotetracosapentaenoyl-CoA + NADH + H+ (R07952, EC 1.1.1.-). Catalysed by (3R)-3-hydroxyacyl-CoA dehydrogenase / 3a,7a,12a-trihydroxy-5b-cholest-24-enoyl-CoA hydratase / enoyl-CoA hydratase 2: 128703316, 138851667.
Step 8: (6Z,9Z,12Z,15Z,18Z)-3-Oxotetracosapentaenoyl-CoA => (4Z,7Z,10Z,13Z,16Z)-Docosapentaenoyl-CoA. (4Z,7Z,10Z,13Z,16Z)-Docosapentaenoyl-CoA + Acetyl-CoA <=> CoA + (6Z,9Z,12Z,15Z,18Z)-3-Oxotetracosapentaenoyl-CoA (R07953, EC 2.3.1.176). Catalysed by sterol carrier protein 2: ScpX.

Heme biosynthesis, animals and fungi, glycine => heme (module M00868, complete in this genome)
Step 1: Glycine <=> 5-Aminolevulinate. Succinyl-CoA + Glycine <=> 5-Aminolevulinate + CoA + CO2 (R00830, EC 2.3.1.37). Catalysed by 5-aminolevulinate synthase: Alas (128696699).
Step 2: 5-Aminolevulinate <=> Porphobilinogen. 2 5-Aminolevulinate <=> Porphobilinogen + 2 H2O (R00036, EC 4.2.1.24). Catalysed by porphobilinogen synthase: Pbgs (128685524).
Step 3: Porphobilinogen <=> Hydroxymethylbilane. 4 Porphobilinogen + H2O <=> Hydroxymethylbilane + 4 Ammonia (R00084, EC 2.5.1.61). Catalysed by hydroxymethylbilane synthase: Hmbs (128695934).
Step 4: Hydroxymethylbilane <=> Uroporphyrinogen III. Hydroxymethylbilane <=> Uroporphyrinogen III + H2O (R03165, EC 4.2.1.75). Catalysed by uroporphyrinogen-III synthase: 128690052.
Step 5: Uroporphyrinogen III <=> Coproporphyrinogen III. Uroporphyrinogen III <=> Coproporphyrinogen III + 4 CO2 (R03197, EC 4.1.1.37). Catalysed by uroporphyrinogen decarboxylase: Urod (138852553).
Step 6: Coproporphyrinogen III <=> Protoporphyrinogen IX. Coproporphyrinogen III + Oxygen <=> Protoporphyrinogen IX + 2 CO2 + 2 H2O (R03220, EC 1.3.3.3). Catalysed by coproporphyrinogen III oxidase: Coprox (128698081).
Step 7: Protoporphyrinogen IX <=> Protoporphyrin. Protoporphyrinogen IX + 3 Oxygen <=> Protoporphyrin + 3 Hydrogen peroxide (R03222, EC 1.3.3.4). Catalysed by protoporphyrinogen/coproporphyrinogen III oxidase: Ppox (128691767).
Step 8: Protoporphyrin <=> Heme. Protoporphyrin + Fe2+ <=> Heme + 2 H+ (R00310, EC 4.98.1.1). Catalysed by protoporphyrin/coproporphyrin ferrochelatase: FeCH (128690248).

Purine degradation, xanthine => urea (module M00546, complete in this genome)
Step 1: Xanthine <=> Urate. Reaction R02103 (ry, 128700182, 128702673, 128703487), as in step 7 of module M00958. Alternatively: Reaction R02107 (ry, 128700182, 128702673, 128703487), as in step 7 of module M00958.
Step 2: Urate <=> 5-Hydroxyisourate. Urate + Oxygen + H2O <=> 5-Hydroxyisourate + Hydrogen peroxide (R02106, EC 1.7.3.3). Catalysed by urate oxidase: Uro (128693828).
Step 3: 5-Hydroxyisourate <=> 5-Hydroxy-2-oxo-4-ureido-2,5-dihydro-1H-imidazole-5-carboxylate. 5-Hydroxyisourate + H2O <=> 5-Hydroxy-2-oxo-4-ureido-2,5-dihydro-1H-imidazole-5-carboxylate (R06601, EC 3.5.2.17). Catalysed by 5-hydroxyisourate hydrolase: 128693784.
Step 4: 5-Hydroxy-2-oxo-4-ureido-2,5-dihydro-1H-imidazole-5-carboxylate <=> (S)-Allantoin. 5-Hydroxy-2-oxo-4-ureido-2,5-dihydro-1H-imidazole-5-carboxylate <=> (S)-Allantoin + CO2 (R06604, EC 4.1.1.97). Catalysed by 2-oxo-4-hydroxy-4-carboxy-5-ureidoimidazoline decarboxylase: 128688928, 138852762.
Step 5: (S)-Allantoin <=> Allantoate. (S)-Allantoin + H2O <=> Allantoate (R02425, EC 3.5.2.5). Catalysed by allantoinase: 128689404.
Step 6: Allantoate <=> Urea. Allantoate + H2O <=> (S)-Ureidoglycolate + Urea (R02422, EC 3.5.3.4). Catalysed by allantoicase: 128694457, 138854460.

Pyrimidine degradation, uracil => beta-alanine, thymine => 3-aminoisobutanoate (module M00046, complete in this genome)
Step 1: Uracil <=> 5,6-Dihydrouracil. 5,6-Dihydrouracil + NADP+ <=> Uracil + NADPH + H+ (R00978, EC 1.3.1.2). Catalysed by dihydropyrimidine dehydrogenase (NADP+): su(r) (128688268).
Step 2: 5,6-Dihydrouracil <=> 3-Ureidopropionate. 5,6-Dihydrouracil + H2O <=> 3-Ureidopropionate (R02269, EC 3.5.2.2). Catalysed by dihydropyrimidinase: CRMP (128698365).
Step 3: 3-Ureidopropionate <=> beta-Alanine. 3-Ureidopropionate + H2O <=> beta-Alanine + CO2 + Ammonia (R00905, EC 3.5.1.6). Catalysed by beta-ureidopropionase: pyd3 (128691702).
Step 4: New starting compound: Thymine <=> (R)-5,6-Dihydrothymine. (R)-5,6-Dihydrothymine + NADP+ <=> Thymine + NADPH + H+ (R01415, EC 1.3.1.2). Catalysed by dihydropyrimidine dehydrogenase (NADP+): su(r).
Step 5: (R)-5,6-Dihydrothymine <=> (R)-3-Ureidoisobutyrate. (R)-5,6-Dihydrothymine + H2O <=> (R)-3-Ureidoisobutyrate (R03055, EC 3.5.2.2). Catalysed by dihydropyrimidinase: CRMP.
Step 6: (R)-3-Ureidoisobutyrate <=> (R)-3-Amino-2-methylpropanoate. (R)-3-Ureidoisobutyrate + H2O <=> (R)-3-Amino-2-methylpropanoate + CO2 + Ammonia (R04666, EC 3.5.1.6). Catalysed by beta-ureidopropionase: pyd3.

Tetrahydrobiopterin biosynthesis, GTP => BH4 (module M00842, complete in this genome)
Step 1: GTP <=> Formamidopyrimidine nucleoside triphosphate. GTP + H2O <=> Formamidopyrimidine nucleoside triphosphate (R00428, EC 3.5.4.16). Catalysed by GTP cyclohydrolase IA: Pu (128690591).
Step 2: Formamidopyrimidine nucleoside triphosphate <=> 2,5-Diaminopyrimidine nucleoside triphosphate. Formamidopyrimidine nucleoside triphosphate + H2O <=> 2,5-Diaminopyrimidine nucleoside triphosphate + Formate (R05046, EC 3.5.4.16). Catalysed by GTP cyclohydrolase IA: Pu.
Step 3: 2,5-Diaminopyrimidine nucleoside triphosphate <=> 2,5-Diamino-6-(5'-triphosphoryl-3',4'-trihydroxy-2'-oxopentyl)-amino-4-oxopyrimidine (R05048, EC 3.5.4.16). Catalysed by GTP cyclohydrolase IA: Pu.
Step 4: 2,5-Diamino-6-(5'-triphosphoryl-3',4'-trihydroxy-2'-oxopentyl)-amino-4-oxopyrimidine <=> 7,8-Dihydroneopterin 3'-triphosphate. 7,8-Dihydroneopterin 3'-triphosphate + H2O <=> 2,5-Diamino-6-(5'-triphosphoryl-3',4'-trihydroxy-2'-oxopentyl)-amino-4-oxopyrimidine (R04639, EC 3.5.4.16). Catalysed by GTP cyclohydrolase IA: Pu.
Step 5: 7,8-Dihydroneopterin 3'-triphosphate <=> 6-Pyruvoyltetrahydropterin. 7,8-Dihydroneopterin 3'-triphosphate <=> 6-Pyruvoyltetrahydropterin + Triphosphate (R04286, EC 4.2.3.12). Catalysed by 6-pyruvoyltetrahydropterin/6-carboxytetrahydropterin synthase: pr (128704151).
Step 6: 6-Pyruvoyltetrahydropterin <=> Tetrahydrobiopterin. Tetrahydrobiopterin + 2 NADP+ <=> 6-Pyruvoyltetrahydropterin + 2 NADPH + 2 H+ (R08208, EC 1.1.1.153). Catalysed by sepiapterin reductase: Sptr (128700035).

Pyrimidine deoxyribonucleotide biosynthesis, UDP => dTTP (module M00938, complete in this genome)
Step 1: UDP <=> dUDP. Reaction R02018 (RnrL, 128684507, 138851009), as in step 7 of module M00053.
Step 2: dUDP <=> dUTP. Reaction R02331 (128690786, 128691448, awd), as in step 8 of module M00053.
Step 3: dUTP <=> dUMP. dUTP + H2O <=> dUMP + Diphosphate (R02100, EC 3.6.1.23). Catalysed by dUTP diphosphatase: dUTPase (128684487).
Step 4: dUMP <=> dTMP. dUMP + 5,10-Methylenetetrahydrofolate <=> Dihydrofolate + dTMP (R02101, EC 2.1.1.45). Catalysed by thymidylate synthase: Ts (128698660).
Step 5: dTMP <=> dTDP. ATP + dTMP <=> ADP + dTDP (R02094, EC 2.7.4.9). Catalysed by dTMP kinase: 128696942.
Step 6: dTDP <=> dTTP. ATP + dTDP <=> ADP + dTTP (R02093, EC 2.7.4.6). Catalysed by nucleoside-diphosphate kinase: 128690786, 128691448, awd.

Guanine ribonucleotide biosynthesis, IMP => GDP,GTP (module M00050, complete in this genome)
Step 1: IMP <=> Xanthosine 5'-phosphate. IMP + NAD+ + H2O <=> Xanthosine 5'-phosphate + NADH + H+ (R01130, EC 1.1.1.205). Catalysed by IMP dehydrogenase: ras (128704953).
Step 2: Xanthosine 5'-phosphate <=> GMP. ATP + Xanthosine 5'-phosphate + Ammonia <=> AMP + Diphosphate + GMP (R01230, EC 6.3.5.2). Catalysed by GMP synthase (glutamine-hydrolysing): bur (128703890). Alternatively: ATP + Xanthosine 5'-phosphate + L-Glutamine + H2O <=> AMP + Diphosphate + GMP + L-Glutamate (R01231, EC 6.3.5.2). Catalysed by GMP synthase (glutamine-hydrolysing): bur.
Step 3: GMP <=> GDP. ATP + GMP <=> ADP + GDP (R00332, EC 2.7.4.8). Catalysed by guanylate kinase: 128697564.
Step 4: GDP <=> GTP. ATP + GDP <=> ADP + GTP (R00330, EC 2.7.4.6). Catalysed by nucleoside-diphosphate kinase: 128690786, 128691448, awd.

Pyrimidine ribonucleotide biosynthesis, UMP => UDP/UTP,CDP/CTP (module M00052, complete in this genome)
Step 1: UMP <=> UDP. ATP + UMP <=> ADP + UDP (R00158, EC 2.7.4.14). Catalysed by UMP-CMP kinase: 128685253, Cmpk (128685484), 128685485.
Step 2: UDP <=> UTP. ATP + UDP <=> ADP + UTP (R00156, EC 2.7.4.6). Catalysed by nucleoside-diphosphate kinase: 128690786, 128691448, awd.
Step 3: UTP <=> CTP. ATP + UTP + Ammonia <=> ADP + Orthophosphate + CTP (R00571, EC 6.3.4.2). Catalysed by CTP synthase: Ctps (128696192). Alternatively: ATP + UTP + L-Glutamine + H2O <=> ADP + Orthophosphate + CTP + L-Glutamate (R00573, EC 6.3.4.2). Catalysed by CTP synthase: Ctps.
Step 4: CTP <=> CDP. ATP + CDP <=> ADP + CTP (R00570, EC 2.7.4.6). Catalysed by nucleoside-diphosphate kinase: 128690786, 128691448, awd.

C1-unit interconversion, eukaryotes (module M00141, complete in this genome)
Step 1: Tetrahydrofolate <=> 5,10-Methylenetetrahydrofolate. 5,10-Methylenetetrahydrofolate + Glycine + H2O <=> Tetrahydrofolate + L-Serine (R00945, EC 2.1.2.1). Catalysed by glycine hydroxymethyltransferase: Shmt (128688674).
Step 2: 5,10-Methylenetetrahydrofolate <=> 5,10-Methenyltetrahydrofolate. 5,10-Methylenetetrahydrofolate + NADP+ <=> 5,10-Methenyltetrahydrofolate + NADPH (R01220, EC 1.5.1.5). Catalysed by methylenetetrahydrofolate dehydrogenase (NADP+) / methenyltetrahydrofolate cyclohydrolase / formyltetrahydrofolate synthetase: pug (128689068). Alternatively: 5,10-Methylenetetrahydrofolate + NAD+ <=> 5,10-Methenyltetrahydrofolate + NADH (R01218, EC 1.5.1.15). Catalysed by methylenetetrahydrofolate dehydrogenase(NAD+) / 5,10-methenyltetrahydrofolate cyclohydrolase: Nmdmc (128684448).
Step 3: 5,10-Methenyltetrahydrofolate <=> 10-Formyltetrahydrofolate. 5,10-Methenyltetrahydrofolate + H2O <=> 10-Formyltetrahydrofolate + H+ (R01655, EC 3.5.4.9). Catalysed by methylenetetrahydrofolate dehydrogenase (NADP+) / methenyltetrahydrofolate cyclohydrolase / formyltetrahydrofolate synthetase: pug; methylenetetrahydrofolate dehydrogenase(NAD+) / 5,10-methenyltetrahydrofolate cyclohydrolase: Nmdmc.
Step 4: 10-Formyltetrahydrofolate <=> Tetrahydrofolate. Tetrahydrofolate + Formate + ATP <=> ADP + Orthophosphate + 10-Formyltetrahydrofolate (R00943, EC 6.3.4.3). Catalysed by methylenetetrahydrofolate dehydrogenase (NADP+) / methenyltetrahydrofolate cyclohydrolase / formyltetrahydrofolate synthetase: pug.

Coenzyme A biosynthesis, pantothenate => CoA (module M00120, complete in this genome)
Step 1: Pantothenate <=> D-4'-Phosphopantothenate. ATP + Pantothenate <=> ADP + D-4'-Phosphopantothenate (R03018, EC 2.7.1.33). Catalysed by type II pantothenate kinase: fbl (128701070).
Step 2: D-4'-Phosphopantothenate <=> (R)-4'-Phosphopantothenoyl-L-cysteine. ATP + D-4'-Phosphopantothenate + L-Cysteine <=> AMP + Diphosphate + (R)-4'-Phosphopantothenoyl-L-cysteine (R04230, EC 6.3.2.51). Catalysed by phosphopantothenate---cysteine ligase (ATP): Ppcs (128693276).
Step 3: (R)-4'-Phosphopantothenoyl-L-cysteine <=> Pantetheine 4'-phosphate. (R)-4'-Phosphopantothenoyl-L-cysteine <=> Pantetheine 4'-phosphate + CO2 (R03269, EC 4.1.1.36). Catalysed by phosphopantothenoylcysteine decarboxylase: Ppcdc (128693255).
Step 4: Pantetheine 4'-phosphate <=> Dephospho-CoA. ATP + Pantetheine 4'-phosphate <=> Diphosphate + Dephospho-CoA (R03035, EC 2.7.7.3). Catalysed by phosphopantetheine adenylyltransferase / dephospho-CoA kinase: Ppat-Dpck (128703431).
Step 5: Dephospho-CoA <=> CoA. ATP + Dephospho-CoA <=> ADP + CoA (R00130, EC 2.7.1.24). Catalysed by phosphopantetheine adenylyltransferase / dephospho-CoA kinase: Ppat-Dpck.

Sphingosine biosynthesis (module M00099, complete in this genome)
Step 1: Palmitoyl-CoA <=> 3-Dehydrosphinganine. Palmitoyl-CoA + L-Serine <=> 3-Dehydrosphinganine + CoA + CO2 (R01281, EC 2.3.1.50). Catalysed by serine palmitoyltransferase: Spt-I (128687259), lace (128696739).
Step 2: 3-Dehydrosphinganine <=> Sphinganine. Sphinganine + NADP+ <=> 3-Dehydrosphinganine + NADPH + H+ (R02978, EC 1.1.1.102). Catalysed by 3-dehydrosphinganine reductase: Kdsr (128699827).
Step 3: Sphinganine <=> Dihydroceramide. Acyl-CoA + Sphinganine <=> CoA + Dihydroceramide (R06517, EC 2.3.1.291). Catalysed by sphingoid base N-palmitoyltransferase: 128689240, 128689469, 128689471, 128689480, 138852889.
Step 4: Dihydroceramide <=> N-Acylsphingosine. Dihydroceramide + 2 Ferrocytochrome b5 + Oxygen + 2 H+ <=> N-Acylsphingosine + 2 Ferricytochrome b5 + 2 H2O (R06519, EC 1.14.19.17). Catalysed by sphingolipid 4-desaturase/C4-monooxygenase: ifc (128693006).
Step 5: N-Acylsphingosine <=> Sphingosine. N-Acylsphingosine + H2O <=> Fatty acid + Sphingosine (R01494, EC 3.5.1.23). Catalysed by alkaline ceramidase: bwa (128703885); acid ceramidase: 128706538, 128706655; neutral ceramidase: CDase (128685779).

N-glycan precursor trimming (module M00073, complete in this genome)
Step 1: (Glc)3 (GlcNAc)2 (Man)9 (Asn)1 <=> (Glc)2 (GlcNAc)2 (Man)9 (Asn)1. H2O + G00009 <=> beta-D-Glucose + G00171 (R05979, EC 3.2.1.106). Catalysed by mannosyl-oligosaccharide glucosidase: GCS1 (128687664).
Step 2: (Glc)2 (GlcNAc)2 (Man)9 (Asn)1 <=> (Glc)1 (GlcNAc)2 (Man)9 (Asn)1. H2O + G00171 <=> D-Glucose + G00010 (R05980, EC 3.2.1.207). Catalysed by mannosyl-oligosaccharide alpha-1,3-glucosidase: 128696024, 138851937.
Step 3: (Glc)1 (GlcNAc)2 (Man)9 (Asn)1 <=> (GlcNAc)2 (Man)9 (Asn)1. H2O + G00010 <=> D-Glucose + G00011 (R05981, EC 3.2.1.207). Catalysed by mannosyl-oligosaccharide alpha-1,3-glucosidase: 128696024, 138851937.
Step 4: (GlcNAc)2 (Man)9 (Asn)1 <=> (GlcNAc)2 (Man)8 (Asn)1. H2O + G00011 <=> D-Mannose + G10694 (R06722, EC 3.2.1.209). Catalysed by endoplasmic reticulum Man9GlcNAc2 1,2-alpha-mannosidase: alpha-Man-Ib (128691872).
Step 5: (GlcNAc)2 (Man)8 (Asn)1 <=> (GlcNAc)2 (Man)5 (Asn)1. G10694 + 3 H2O <=> G00012 + 3 D-Mannose (R12479, EC 3.2.1.113). Catalysed by mannosyl-oligosaccharide alpha-1,2-mannosidase: alpha-Man-Ia (128698200).

Keratan sulfate degradation (module M00079, complete in this genome)
Step 1: Keratan sulfate <=> (Gal)2 (GlcNAc)2 (S)3. Reaction R07805. No gene is listed for this step.
Step 2: (Gal)2 (GlcNAc)2 (S)3 <=> (Gal)2 (GlcNAc)2 (S)2. G01945 + H2O <=> G01977 + Sulfate (R07806, EC 3.1.6.4). Catalysed by N-acetylgalactosamine-6-sulfatase: 128690116.
Step 3: (Gal)2 (GlcNAc)2 (S)2 <=> (Gal)1 (GlcNAc)2 (S)2. G01977 + H2O <=> G13073 + D-Galactose (R07807, EC 3.2.1.23). Catalysed by beta-galactosidase: Ect3 (128698645).
Step 4: (Gal)1 (GlcNAc)2 (S)2 <=> (Gal)1 (GlcNAc)2 (S)1. G13073 + H2O <=> G13074 + Sulfate (R07808, EC 3.1.6.14). Catalysed by N-acetylglucosamine-6-sulfatase: 128688057.
Step 5: (Gal)1 (GlcNAc)2 (S)1 <=> (Gal)1 (GlcNAc)1 (S)1. G13074 + H2O <=> G01391 + N-Acetyl-D-glucosamine (R07809, EC 3.2.1.52). Catalysed by hexosaminidase: 128685792, 128699400, 128699402, 128706397.
* Alternative to steps 4-5: (Gal)1 (GlcNAc)2 (S)2 <=> (Gal)1 (GlcNAc)1 (S)1. G13073 + H2O <=> G01391 + N-Acetyl-D-glucosamine 6-sulfate (R07810, EC 3.2.1.52). Catalysed by hexosaminidase: 128685792, 128699400, 128699402, 128706397.

Guanine ribonucleotide degradation, GMP => Urate (module M00959, complete in this genome)
Step 1: GMP <=> Guanosine. GMP + H2O <=> Guanosine + Orthophosphate (R01227, EC 3.1.3.5). Catalysed by 5'-nucleotidase: 128697336, Nt5b; 5'-nucleotidase: 128697476.
Step 2: Guanosine <=> Guanine. Guanosine + Orthophosphate <=> Guanine + alpha-D-Ribose 1-phosphate (R02147, EC 2.4.2.1). Catalysed by purine-nucleoside phosphorylase: 128684879.
Step 3: Guanine <=> Xanthine. Guanine + H2O <=> Xanthine + Ammonia (R01676, EC 3.5.4.3). Catalysed by guanine deaminase: 128691859, 128698773.
Step 4: Xanthine <=> Urate. Reaction R02103 (ry, 128700182, 128702673, 128703487), as in step 7 of module M00958. Alternatively: Reaction R02107 (ry, 128700182, 128702673, 128703487), as in step 7 of module M00958.

Methionine degradation (module M00035, complete in this genome)
Step 1: L-Methionine <=> S-Adenosyl-L-methionine. Reaction R00177 (Sam-S, 128696999), as in step 1 of module M00034.
Step 2: S-Adenosyl-L-methionine <=> S-Adenosyl-L-homocysteine. S-Adenosyl-L-methionine + DNA cytosine <=> S-Adenosyl-L-homocysteine + 5-Methylcytosine in DNA (R04858, EC 2.1.1.37). Catalysed by DNA (cytosine-5)-methyltransferase 1: 128701122.
Step 3: S-Adenosyl-L-homocysteine <=> L-Homocysteine. S-Adenosyl-L-homocysteine + H2O <=> Adenosine + L-Homocysteine (R00192, EC 3.13.2.1). Catalysed by adenosylhomocysteinase: 128699201, Ahcy (128699623).
Step 4: L-Serine + L-Homocysteine <=> L-Cystathionine. L-Serine + L-Homocysteine <=> L-Cystathionine + H2O (R01290, EC 4.2.1.22). Catalysed by cystathionine beta-synthase: Cbs (128694452).

Adenine ribonucleotide biosynthesis, IMP => ADP,ATP (module M00049, complete in this genome)
Step 1: IMP <=> N6-(1,2-Dicarboxyethyl)-AMP. GTP + IMP + L-Aspartate <=> GDP + Orthophosphate + N6-(1,2-Dicarboxyethyl)-AMP (R01135, EC 6.3.4.4). Catalysed by adenylosuccinate synthase: Adss (128703203), 128706265.
Step 2: N6-(1,2-Dicarboxyethyl)-AMP <=> AMP. N6-(1,2-Dicarboxyethyl)-AMP <=> Fumarate + AMP (R01083, EC 4.3.2.2). Catalysed by adenylosuccinate lyase: 128686425, 138851032.
Step 3: AMP <=> ADP. ATP + AMP <=> 2 ADP (R00127, EC 2.7.4.3). Catalysed by adenylate kinase: Ak2 (128690104), Ak1 (128702340); adenylate kinase: Ak6 (128699656).
Step 4: ADP <=> ATP. ATP + NDP <=> ADP + Nucleoside triphosphate (R00331, EC 2.7.4.6). Catalysed by nucleoside-diphosphate kinase: 128690786, 128691448, awd.

Inositol phosphate metabolism, PI=> PIP2 => Ins(1,4,5)P3 => Ins(1,3,4,5)P4 (module M00130, complete in this genome)
Step 1: 1-Phosphatidyl-D-myo-inositol <=> 1-Phosphatidyl-1D-myo-inositol 4-phosphate. ATP + 1-Phosphatidyl-D-myo-inositol <=> ADP + 1-Phosphatidyl-1D-myo-inositol 4-phosphate (R03361, EC 2.7.1.67). Catalysed by phosphatidylinositol 4-kinase type 2: Pi4KIIalpha (128703420); phosphatidylinositol 4-kinase B: 128692826.
Step 2: 1-Phosphatidyl-1D-myo-inositol 4-phosphate <=> 1-Phosphatidyl-D-myo-inositol 4,5-bisphosphate. ATP + 1-Phosphatidyl-1D-myo-inositol 4-phosphate <=> ADP + 1-Phosphatidyl-D-myo-inositol 4,5-bisphosphate (R03469, EC 2.7.1.68). Catalysed by 1-phosphatidylinositol-4-phosphate 5-kinase: 128701616.
Step 3: 1-Phosphatidyl-D-myo-inositol 4,5-bisphosphate <=> D-myo-Inositol 1,4,5-trisphosphate. 1-Phosphatidyl-D-myo-inositol 4,5-bisphosphate + H2O <=> D-myo-Inositol 1,4,5-trisphosphate + 1,2-Diacyl-sn-glycerol (R03435, EC 3.1.4.11). Catalysed by phosphatidylinositol phospholipase C, gamma-1: sl (128704018); phosphatidylinositol phospholipase C, beta: 128688722, Plc21C (128699660).
Step 4: D-myo-Inositol 1,4,5-trisphosphate <=> 1D-myo-Inositol 1,3,4,5-tetrakisphosphate. ATP + D-myo-Inositol 1,4,5-trisphosphate <=> ADP + 1D-myo-Inositol 1,3,4,5-tetrakisphosphate (R03433, EC 2.7.1.127). Catalysed by 1D-myo-inositol-triphosphate 3-kinase: 128697714.

Glycosaminoglycan biosynthesis, linkage tetrasaccharide (module M00057, complete in this genome)
Step 1: [Protein]-L-serine <=> (Xyl)1 (Ser)1. UDP-D-xylose + [Protein]-L-serine <=> UDP + G00154 (R05925, EC 2.4.2.26). Catalysed by protein xylosyltransferase: oxt (128687027).
Step 2: (Xyl)1 (Ser)1 <=> (Gal)1 (Xyl)1 (Ser)1. UDP-D-galactose + G00154 <=> UDP + G00155 (R05926, EC 2.4.1.133). Catalysed by xylosylprotein 4-beta-galactosyltransferase: beta4GalT7 (128696592).
Step 3: (Gal)1 (Xyl)1 (Ser)1 <=> (Gal)2 (Xyl)1 (Ser)1. UDP-D-galactose + G00155 <=> UDP + G00156 (R05927, EC 2.4.1.134). Catalysed by galactosylxylosylprotein 3-beta-galactosyltransferase: 128686351.
Step 4: (Gal)2 (Xyl)1 (Ser)1 <=> (Gal)2 (GlcA)1 (Xyl)1 (Ser)1. UDP-D-glucuronate + G00156 <=> UDP + G00157 (R05928, EC 2.4.1.135). Catalysed by galactosylgalactosylxylosylprotein 3-beta-glucuronosyltransferase 3: GlcAT-I (128702290).

Galactose degradation, Leloir pathway, galactose => alpha-D-glucose-1P (module M00632, complete in this genome)
Step 1: D-Galactose <=> alpha-D-Galactose (R10619, EC 5.1.3.3). Catalysed by aldose 1-epimerase: 128702989.
Step 2: alpha-D-Galactose <=> alpha-D-Galactose 1-phosphate. ATP + alpha-D-Galactose <=> ADP + alpha-D-Galactose 1-phosphate (R01092, EC 2.7.1.6). Catalysed by galactokinase: 128684200.
Step 3: alpha-D-Galactose 1-phosphate + UDP-glucose <=> UDP-alpha-D-galactose + D-Glucose 1-phosphate. UDP-glucose + alpha-D-Galactose 1-phosphate <=> D-Glucose 1-phosphate + UDP-alpha-D-galactose (R00955, EC 2.7.7.12). Catalysed by UDPglucose--hexose-1-phosphate uridylyltransferase: Galt (128697555).
